Cardiolipin Biosynthesis CL(20:4(5Z,8Z,11Z,14Z)/18:0/20:4(5Z,8Z,11Z,14Z)/22:5(7Z,10Z,13Z,16Z,19Z)) (SMP0079821, PW080837)

Organism: Bos taurus
Category: Metabolic

Summary:
Cardiolipin (CL) is an important component of the inner mitochondrial membrane where it constitutes about 20% of the total lipid composition. It is essential for the optimal function of numerous enzymes that are involved in mitochondrial energy metabolism. (Wikipedia) Cardiolipin biosynthesis occurs mainly in the mitochondria, but there also exists an alternative synthesis route for CDP-diacylglycerol that takes place in the endoplasmic reticulum. This second route may supplement this pathway. All membrane-localized enzymes are coloured dark green in the image. First, dihydroxyacetone phosphate (or glycerone phosphate) from glycolysis is used by the cytosolic enzyme glycerol-3-phosphate dehydrogenase [NAD(+)] to synthesize sn-glycerol 3-phosphate. Second, the mitochondrial outer membrane enzyme glycerol-3-phosphate acyltransferase esterifies an acyl-group to the sn-1 position of sn-glycerol 3-phosphate to form 1-acyl-sn-glycerol 3-phosphate (lysophosphatidic acid or LPA). Third, the enzyme 1-acyl-sn-glycerol-3-phosphate acyltransferase converts LPA into phosphatidic acid (PA or 1,2-diacyl-sn-glycerol 3-phosphate) by esterifying an acyl-group to the sn-2 position of the glycerol backbone. PA is then transferred to the inner mitochondrial membrane to continue cardiolipin synthesis. Fourth, magnesium-dependent phosphatidate cytidylyltransferase catalyzes the conversion of PA into CDP-diacylglycerol. Fifth, CDP-diacylglycerol--glycerol-3-phosphate 3-phosphatidyltransferase synthesizes phosphatidylglycerophosphate (PGP). Sixth, phosphatidylglycerophosphatase and protein-tyrosine phosphatase dephosphorylates PGP to form phosphatidylglycerol (PG). Last, cardiolipin synthase catalyzes the synthesis of cardiolipin by transferring a phosphatidyl group from a second CDP-diacylglycerol to PG. It requires a divalent metal cation cofactor.

Steps:
1. NADH + Dihydroxyacetone phosphate + Hydrogen Ion => NAD + Glycerol 3-phosphate; catalyst: Glycerol-3-phosphate dehydrogenase [NAD(+)], cytoplasmic (GPD1)
2. Arachidonyl-CoA + Glycerol 3-phosphate => Coenzyme A + LPA(20:4(5Z,8Z,11Z,14Z)/0:0); catalyst: Dihydroxyacetone phosphate acyltransferase (GNPAT)
3. Stearoyl-CoA + LPA(20:4(5Z,8Z,11Z,14Z)/0:0) => Coenzyme A + PA(20:4(5Z,8Z,11Z,14Z)/18:0); catalyst: 1-acyl-sn-glycerol-3-phosphate acyltransferase delta (AGPAT4)
4. Transport: PA(20:4(5Z,8Z,11Z,14Z)/18:0) [Mitochondrial Outer Membrane] => PA(20:4(5Z,8Z,11Z,14Z)/18:0) [Mitochondrial Inner Membrane]
5. Cytidine triphosphate + PA(20:4(5Z,8Z,11Z,14Z)/18:0) => CDP-DG(20:4(5Z,8Z,11Z,14Z)/18:0) + Pyrophosphate; catalyst: Phosphatidate cytidylyltransferase 2 (CDS2); EC 2.7.7.41
6. CDP-DG(20:4(5Z,8Z,11Z,14Z)/18:0) + Glycerol 3-phosphate => Cytidine monophosphate + PGP(20:4(5Z,8Z,11Z,14Z)/18:0); catalyst: CDP-diacylglycerol--glycerol-3-phosphate 3-phosphatidyltransferase, mitochondrial (PGS1); EC 2.7.8.5
7. Water + PGP(20:4(5Z,8Z,11Z,14Z)/18:0) => PG(20:4(5Z,8Z,11Z,14Z)/18:0) + Phosphate; catalyst: Protein tyrosine phosphatase, mitochondrial 1 (PTPMT1)
8. CDP-DG(20:4(5Z,8Z,11Z,14Z)/22:5(7Z,10Z,13Z,16Z,19Z)) + PG(20:4(5Z,8Z,11Z,14Z)/18:0) => Cytidine monophosphate + CL(20:4(5Z,8Z,11Z,14Z)/18:0/20:4(5Z,8Z,11Z,14Z)/22:5(7Z,10Z,13Z,16Z,19Z)); catalyst: CRLS1 protein (CRLS1)

Linked pathways:
Glycolysis via Dihydroxyacetone phosphate

Proteins:
Glycerol-3-phosphate dehydrogenase [NAD(+)], cytoplasmic (GPD1, Q5EA88); Phosphatidate cytidylyltransferase 2 (CDS2, A0JNC1); Dihydroxyacetone phosphate acyltransferase (GNPAT, A4IF87); CDP-diacylglycerol--glycerol-3-phosphate 3-phosphatidyltransferase, mitochondrial (PGS1, Q2KJ28); CRLS1 protein (CRLS1, A5PJS7); Protein tyrosine phosphatase, mitochondrial 1 (PTPMT1, Q2NKZ7); 1-acyl-sn-glycerol-3-phosphate acyltransferase delta (AGPAT4, Q5E9R2)

Metabolites:
Arachidonyl-CoA; CDP-DG(20:4(5Z,8Z,11Z,14Z)/18:0); CDP-DG(20:4(5Z,8Z,11Z,14Z)/22:5(7Z,10Z,13Z,16Z,19Z)); CL(20:4(5Z,8Z,11Z,14Z)/18:0/20:4(5Z,8Z,11Z,14Z)/22:5(7Z,10Z,13Z,16Z,19Z)); Coenzyme A; Cytidine monophosphate; Cytidine triphosphate; Dihydroxyacetone phosphate; Glycerol 3-phosphate; Hydrogen Ion; LPA(20:4(5Z,8Z,11Z,14Z)/0:0); NAD; NADH; PA(20:4(5Z,8Z,11Z,14Z)/18:0); PG(20:4(5Z,8Z,11Z,14Z)/18:0); PGP(20:4(5Z,8Z,11Z,14Z)/18:0); Phosphate; Pyrophosphate; Stearoyl-CoA; Water